One subsystem of Path2Models BMID000000141100, a genome-scale metabolic model of Dickeya dadantii (strain Ech703): 4 reactions and 1 gene.
The model assigns no subsystems; reactions are grouped by the KEGG pathway of their KEGG reaction, so a group may be only a fragment of its pathway. Arrows are two-way because the pipeline did not curate directions.

reaction | equation | compartment | EC | gene rule | PMID
Plasmanylcholine 2-acylhydrolase | 1-alkyl-sn-glycero-3-phosphocholine + fatty acid anion ⇌ 2-acyl-1-alkyl-sn-glycero-3-phosphocholine + H2O | intracellular | 3.1.1.4 | Dd703_0241 | -
Acyl-CoA:1-alkyl-sn-glycero-3-phosphocholine O-acyltransferase | 1-alkyl-sn-glycero-3-phosphocholine + acyl-CoA ⇌ CoA + 2-acyl-1-alkyl-sn-glycero-3-phosphocholine | intracellular | 2.3.1.23, 2.3.1.63 | Dd703_0241 | -
Plasmenylethanolamine 2-acylhydrolase | 1-(alk-1-enyl)-sn-glycero-3-phosphoethanolamine + fatty acid anion ⇌ 1-(alk-1-enyl)-2-acyl-sn-glycero-3-phosphoethanolamine + H2O | intracellular | 3.1.1.4 | Dd703_0241 | -
Acyl-CoA:1-alkenylglycerophosphoethanolamine O-acyltransferase | CoA + 1-(alk-1-enyl)-2-acyl-sn-glycero-3-phosphoethanolamine ⇌ acyl-CoA + 1-(alk-1-enyl)-sn-glycero-3-phosphoethanolamine | intracellular | 2.3.1.121 | Dd703_0241 | -

Subsystem: Ether lipid metabolism